One subsystem of AGORA2 Clostridium clostridioforme 90A3, a genome-scale metabolic model of Clostridium clostridioforme 90A3, version 2.01: 3 reactions and 9 genes.

reaction | equation | compartment | EC | gene rule | PMID
Biotin-amide amidohydrolase | Biotin amide + H2O <-> Biotin + Ammonium | cytosol | - | HMPREF1088_RS18160 or HMPREF1088_RS08605 or HMPREF1088_RS18150 or HMPREF1088_RS21270 or HMPREF1088_RS10015 or HMPREF1088_RS07820 | -
biotin-carboxyl-carrier-protein:carbon-dioxide ligase (ADP-forming) | Holocarboxylase (biotin covalent bound to Lys residue of apoC) + ATP + Bicarbonate -> ADP + Carboxybiotin-carboxyl-carrier protein + H+ + phosphate | cytosol | - | HMPREF1088_RS06175 and HMPREF1088_RS06165 and HMPREF1088_RS24890 and unknown gene | -
Biotinidase (Biotin) | Biocytin + H2O -> Biotin + L-lysine | cytosol | 3.5.1.12 | HMPREF1088_RS07820 or HMPREF1088_RS10015 or HMPREF1088_RS08605 or HMPREF1088_RS18160 or HMPREF1088_RS21270 or HMPREF1088_RS18150 | -

Subsystem: Biotin metabolism